Pathway: Biosynthesis of amino acids - Necator americanus (New World hookworm)
KEGG pathway nai01230
Organism: Necator americanus (New World hookworm) (Eukaryotes > Animals > other Ecdysozoa > Nematodes)
Projected from a reference pathway through KEGG orthologs, so not all of it need apply to this organism.
Class: Pathway map

This map presents a modular architecture of the biosynthesis pathways of twenty amino acids, which may be viewed as consisting of the core part and its extensions. The core part is the KEGG module for conversion of three-carbon compounds from glyceraldehyde-3P to pyruvate, together with the pathways around serine and glycine. This KEGG module is the most conserved one in the KEGG MODULE database and is found in almost all the completely sequenced genomes. The extensions are the pathways containing the reaction modules RM001, RM033, RM032, and RM002 for biosynthesis of branched-chain amino acids (left) and basic amino acids (bottom), and the pathways for biosynthesis of histidine and aromatic amino acids (top right). It is interesting to note that the so-called essential amino acids that cannot be synthesized in human and other organisms generally appear in these extensions. Furthermore, the bottom extension of basic amino acids appears to be most divergent containing multiple pathways for lysine biosynthesis and multiple gene sets for arginine biosynthesis.

Glycolysis, core module involving three-carbon compounds (module M00002, complete in this genome):
(1) Glycerone phosphate <=> D-Glyceraldehyde 3-phosphate. D-Glyceraldehyde 3-phosphate <=> Glycerone phosphate (R01015, EC 5.3.1.1). Catalysed by triosephosphate isomerase (TIM): NECAME_15129.
(2) D-Glyceraldehyde 3-phosphate <=> 3-Phospho-D-glyceroyl phosphate. D-Glyceraldehyde 3-phosphate + Orthophosphate + NAD+ <=> 3-Phospho-D-glyceroyl phosphate + NADH + H+ (R01061, EC 1.2.1.12). Catalysed by glyceraldehyde 3-phosphate dehydrogenase (phosphorylating): NECAME_08765.
(3) 3-Phospho-D-glyceroyl phosphate <=> 3-Phospho-D-glycerate. ATP + 3-Phospho-D-glycerate <=> ADP + 3-Phospho-D-glyceroyl phosphate (R01512, EC 2.7.2.3). Catalysed by phosphoglycerate kinase: NECAME_00691, NECAME_16713.
(4) 3-Phospho-D-glycerate <=> 2-Phospho-D-glycerate. 2-Phospho-D-glycerate <=> 3-Phospho-D-glycerate (R01518, EC 5.4.2.12). Catalysed by 2,3-bisphosphoglycerate-independent phosphoglycerate mutase: NECAME_02212.
(5) 2-Phospho-D-glycerate <=> Phosphoenolpyruvate. 2-Phospho-D-glycerate <=> Phosphoenolpyruvate + H2O (R00658, EC 4.2.1.11). Catalysed by enolase 1/2/3: NECAME_09088.
(6) Phosphoenolpyruvate => Pyruvate. ATP + Pyruvate <=> ADP + Phosphoenolpyruvate (R00200, EC 2.7.1.40). Catalysed by pyruvate kinase: NECAME_03379, NECAME_06379, NECAME_06627.

Citrate cycle, first carbon oxidation, oxaloacetate => 2-oxoglutarate (module M00010, complete in this genome):
(1) Oxaloacetate + Acetyl-CoA => Citrate. Citrate + CoA <=> Acetyl-CoA + H2O + Oxaloacetate (R00351, EC 2.3.3.1). Catalysed by citrate synthase: NECAME_12819.
(2) Citrate => Isocitrate. Citrate <=> cis-Aconitate + H2O (R01325, EC 4.2.1.3). Catalysed by aconitate hydratase: NECAME_05988. Then: Isocitrate <=> cis-Aconitate + H2O (R01900, EC 4.2.1.3). Catalysed by aconitate hydratase: NECAME_05988. Alternatively: Citrate <=> Isocitrate (R01324, EC 4.2.1.3). Catalysed by aconitate hydratase: NECAME_05988.
(3) Isocitrate => 2-Oxoglutarate. Isocitrate + NADP+ <=> Oxalosuccinate + NADPH + H+ (R01899, EC 1.1.1.42). Catalysed by isocitrate dehydrogenase: NECAME_01564, NECAME_09534. Then: Oxalosuccinate <=> 2-Oxoglutarate + CO2 (R00268, EC 1.1.1.42). Catalysed by isocitrate dehydrogenase: NECAME_01564, NECAME_09534. Alternatively: Isocitrate + NADP+ <=> 2-Oxoglutarate + CO2 + NADPH + H+ (R00267, EC 1.1.1.42). Catalysed by isocitrate dehydrogenase: NECAME_01564, NECAME_09534. Alternatively: Isocitrate + NAD+ <=> 2-Oxoglutarate + CO2 + NADH + H+ (R00709, EC 1.1.1.41). Catalysed by isocitrate dehydrogenase (NAD+): NECAME_05710, NECAME_09355, NECAME_10978, NECAME_17070.

Proline biosynthesis, glutamate => proline (module M00015, complete in this genome):
(1) L-Glutamate => L-Glutamyl 5-phosphate. ATP + L-Glutamate <=> ADP + L-Glutamyl 5-phosphate (R00239, EC 2.7.2.11). Catalysed by delta-1-pyrroline-5-carboxylate synthetase: NECAME_01073.
(2) L-Glutamyl 5-phosphate => L-Glutamate 5-semialdehyde. L-Glutamate 5-semialdehyde + Orthophosphate + NADP+ <=> L-Glutamyl 5-phosphate + NADPH + H+ (R03313, EC 1.2.1.41). Catalysed by delta-1-pyrroline-5-carboxylate synthetase: NECAME_01073.
(3) L-Glutamate 5-semialdehyde => (S)-1-Pyrroline-5-carboxylate. L-Glutamate 5-semialdehyde <=> (S)-1-Pyrroline-5-carboxylate + H2O (R03314). Non-enzymatic.
(4) (S)-1-Pyrroline-5-carboxylate => L-Proline. L-Proline + NADP+ <=> (S)-1-Pyrroline-5-carboxylate + NADPH + H+ (R01251, EC 1.5.1.2). Catalysed by pyrroline-5-carboxylate reductase: NECAME_04859, NECAME_16145.

Cysteine biosynthesis, homocysteine + serine => cysteine (module M00338, complete in this genome):
(1) L-Serine + L-Homocysteine => L-Cystathionine. L-Serine + L-Homocysteine <=> L-Cystathionine + H2O (R01290, EC 4.2.1.22). Catalysed by cystathionine beta-synthase: NECAME_05024, NECAME_15360.
(2) L-Cystathionine => L-Cysteine. L-Cystathionine + H2O <=> L-Cysteine + Ammonia + 2-Oxobutanoate (R01001, EC 4.4.1.1). Catalysed by cystathionine gamma-lyase: NECAME_15499.

Serine biosynthesis, glycerate-3P => serine (module M00020, partly present):
(1) 3-Phospho-D-glycerate <=> 3-Phosphonooxypyruvate. 3-Phospho-D-glycerate + NAD+ <=> 3-Phosphonooxypyruvate + NADH + H+ (R01513, EC 1.1.1.95). Catalysed by D-3-phosphoglycerate dehydrogenase / 2-oxoglutarate reductase: NECAME_08691.
(2) 3-Phosphonooxypyruvate <=> O-Phospho-L-serine. O-Phospho-L-serine + 2-Oxoglutarate <=> 3-Phosphonooxypyruvate + L-Glutamate (R04173, EC 2.6.1.52). Catalysed by phosphoserine aminotransferase: NECAME_01724.
(3) O-Phospho-L-serine => L-Serine. Reaction R00582. No gene is listed for this step.

Further reactions:
- 3-Methyl-2-oxobutanoic acid <=> L-Valine. L-Valine + 2-Oxoglutarate <=> 3-Methyl-2-oxobutanoic acid + L-Glutamate (R01214, EC 2.6.1.42). Catalysed by branched-chain amino acid aminotransferase: NECAME_07278, NECAME_07921.
- (S)-3-Methyl-2-oxopentanoic acid <=> L-Isoleucine. L-Isoleucine + 2-Oxoglutarate <=> (S)-3-Methyl-2-oxopentanoic acid + L-Glutamate (R02199, EC 2.6.1.42). Catalysed by branched-chain amino acid aminotransferase: NECAME_07278, NECAME_07921.
- L-Homocysteine => L-Methionine. 5-Methyltetrahydrofolate + L-Homocysteine <=> Tetrahydrofolate + L-Methionine (R00946, EC 2.1.1.13). Catalysed by 5-methyltetrahydrofolate--homocysteine methyltransferase: NECAME_11427.
- L-Threonine => 2-Oxobutanoate. L-Threonine <=> 2-Oxobutanoate + Ammonia (R00996, EC 4.3.1.19). Catalysed by threonine dehydratase: NECAME_11342, NECAME_11646.
- L-Methionine => S-Adenosyl-L-methionine. Orthophosphate + Diphosphate + S-Adenosyl-L-methionine <=> ATP + L-Methionine + H2O (R00177, EC 2.5.1.6). Catalysed by S-adenosylmethionine synthetase: NECAME_05600.
- N-Acetylornithine => L-Ornithine. N-Acetylornithine + H2O <=> Acetate + L-Ornithine (R00669, EC 3.5.1.14). Catalysed by aminoacylase: NECAME_02060, NECAME_15660.
- D-Erythrose 4-phosphate + D-Fructose 6-phosphate <=> Sedoheptulose 7-phosphate + D-Glyceraldehyde 3-phosphate. Sedoheptulose 7-phosphate + D-Glyceraldehyde 3-phosphate <=> D-Erythrose 4-phosphate + D-Fructose 6-phosphate (R08575, EC 2.2.1.2). Catalysed by transaldolase: NECAME_10328.
- D-Xylulose 5-phosphate <=> D-Ribulose 5-phosphate. D-Ribulose 5-phosphate <=> D-Xylulose 5-phosphate (R01529, EC 5.1.3.1). Catalysed by ribulose-phosphate 3-epimerase: NECAME_13228.
- D-Fructose 6-phosphate <=> D-Fructose 1,6-bisphosphate. ATP + D-Fructose 6-phosphate <=> ADP + D-Fructose 1,6-bisphosphate (R00756, EC 2.7.1.11). Catalysed by 6-phosphofructokinase 1: NECAME_01086.
- D-Fructose 1,6-bisphosphate <=> D-Glyceraldehyde 3-phosphate. D-Fructose 1,6-bisphosphate <=> Glycerone phosphate + D-Glyceraldehyde 3-phosphate (R01068, EC 4.1.2.13). Catalysed by fructose-bisphosphate aldolase, class I: NECAME_10023, NECAME_15515.
- Phenylpyruvate => L-Phenylalanine. L-Phenylalanine + 2-Oxoglutarate <=> Phenylpyruvate + L-Glutamate (R00694, EC 2.6.1.1). Catalysed by aspartate aminotransferase, cytoplasmic: NECAME_13215; aspartate aminotransferase, mitochondrial: NECAME_00234.
- 3-(4-Hydroxyphenyl)pyruvate => L-Tyrosine. L-Tyrosine + 2-Oxoglutarate <=> 3-(4-Hydroxyphenyl)pyruvate + L-Glutamate (R00734, EC 2.6.1.1). Catalysed by aspartate aminotransferase, cytoplasmic: NECAME_13215; aspartate aminotransferase, mitochondrial: NECAME_00234.
- O-Acetyl-L-serine + Hydrogen sulfide => L-Cysteine. O-Acetyl-L-serine + Hydrogen sulfide <=> L-Cysteine + Acetate (R00897, EC 2.5.1.47). Catalysed by cysteine synthase: NECAME_10703, NECAME_15666, NECAME_17716.
- D-Ribose 5-phosphate => 5-Phospho-alpha-D-ribose 1-diphosphate. ATP + D-Ribose 5-phosphate <=> AMP + 5-Phospho-alpha-D-ribose 1-diphosphate (R01049, EC 2.7.6.1). Catalysed by ribose-phosphate pyrophosphokinase: NECAME_16203.
- Pyruvate => Oxaloacetate. ATP + Pyruvate + HCO3- <=> ADP + Orthophosphate + Oxaloacetate (R00344, EC 6.4.1.1). Catalysed by pyruvate carboxylase: NECAME_06838.
- L-Aspartate <=> Oxaloacetate. L-Aspartate + 2-Oxoglutarate <=> Oxaloacetate + L-Glutamate (R00355, EC 2.6.1.1). Catalysed by aspartate aminotransferase, cytoplasmic: NECAME_13215; aspartate aminotransferase, mitochondrial: NECAME_00234.
- L-Aspartate => L-Asparagine. ATP + L-Aspartate + L-Glutamine + H2O <=> AMP + Diphosphate + L-Asparagine + L-Glutamate (R00578, EC 6.3.5.4). Catalysed by asparagine synthase (glutamine-hydrolysing): NECAME_04699, NECAME_13644.
- L-Glutamate => L-Glutamine. ATP + L-Glutamate + Ammonia <=> ADP + Orthophosphate + L-Glutamine (R00253, EC 6.3.1.2). Catalysed by glutamine synthetase: NECAME_05025, NECAME_09453, NECAME_09455.
- L-Threonine <=> Glycine. L-Threonine <=> Glycine + Acetaldehyde (R00751, EC 4.1.2.48). Catalysed by threonine aldolase: NECAME_07555.
- Glycine <=> L-Serine. 5,10-Methylenetetrahydrofolate + Glycine + H2O <=> Tetrahydrofolate + L-Serine (R00945, EC 2.1.2.1). Catalysed by glycine hydroxymethyltransferase: NECAME_16375.
- L-Serine => Pyruvate. L-Serine <=> Pyruvate + Ammonia (R00220, EC 4.3.1.19). Catalysed by threonine dehydratase: NECAME_11342, NECAME_11646.
- 2-Oxoglutarate <=> L-Glutamate. L-Alanine + 2-Oxoglutarate <=> Pyruvate + L-Glutamate (R00258, EC 2.6.1.2). Catalysed by alanine transaminase: NECAME_16670.
- (S)-1-Pyrroline-5-carboxylate => L-Proline. L-Proline + NAD+ <=> (S)-1-Pyrroline-5-carboxylate + NADH + H+ (R01248, EC 1.5.1.2). Catalysed by pyrroline-5-carboxylate reductase: NECAME_04859, NECAME_16145.
- O-Phospho-L-serine => L-Cysteine. O-Phospho-L-serine + Hydrogen sulfide <=> L-Cysteine + Orthophosphate (R07274, EC 2.5.1.47). Catalysed by cysteine synthase: NECAME_10703, NECAME_15666, NECAME_17716.
- L-Phenylalanine => L-Tyrosine. Tetrahydrobiopterin + L-Phenylalanine + Oxygen <=> Dihydrobiopterin + L-Tyrosine + H2O (R01795, EC 1.14.16.1). Catalysed by phenylalanine-4-hydroxylase: NECAME_04148.
- L-Leucine <=> 4-Methyl-2-oxopentanoate. L-Leucine + 2-Oxoglutarate <=> 4-Methyl-2-oxopentanoate + L-Glutamate (R01090, EC 2.6.1.42). Catalysed by branched-chain amino acid aminotransferase: NECAME_07278, NECAME_07921.

Modules complete in this genome:
- Cysteine biosynthesis, homocysteine + serine => cysteine (M00338)
- Citrate cycle, first carbon oxidation, oxaloacetate => 2-oxoglutarate (M00010)
- Glycolysis, core module involving three-carbon compounds (M00002)
- PRPP biosynthesis, ribose-5P => PRPP (M00005)
- Proline biosynthesis, glutamate => proline (M00015)
